One subsystem of Lactobacillus plantarum strain FlyG9.1.4 (Tjmoutinho/Lactobacillus), a genome-scale metabolic model of Lactiplantibacillus plantarum: 8 reactions and 9 genes.
The model file names no subsystems; reactions are grouped by the subsystem or pathway that their identifiers have in BiGG, VMH, KEGG or MetaCyc, so a group may be only a fragment of its pathway.

1. Nicotinamide amidohydrolase, EC 3.5.1.19, 3.5.1.4
   H2O + Nicotinamide → NH3 + Niacin  (cytosol)
   Genes: 1590_._606_._peg_._2423

2. Nicotinate D-ribonucleotide:diphosphate phosphoribosyltransferase, EC 2.4.2.11
   PPi + Nicotinate ribonucleotide ⇌ PRPP + Niacin  (cytosol)
   Genes: 1590_._606_._peg_._2818 or 1590_._606_._peg_._765

3. Nicotinate-nucleotide:pyrophosphate phosphoribosyltransferase (carboxylating), EC 2.4.2.19
   H+ + PRPP + Quinolinate → CO2 + PPi + Nicotinate ribonucleotide  (cytosol)
   Genes: 1590_._606_._peg_._801

4. ATP:nicotinamide-nucleotide adenylyltransferase, EC 2.7.7.1, 2.7.7.18
   ATP + Nicotinate ribonucleotide ⇌ PPi + Deamido-NAD  (cytosol)
   Genes: 1590_._606_._peg_._3297 or 1590_._606_._peg_._3297

5. deamido-NAD+:ammonia ligase (AMP-forming), EC 6.3.1.5, 6.3.5.1
   ATP + NH3 + Deamido-NAD → NAD + PPi + AMP + 2 H+  (cytosol)
   Genes: 1590_._606_._peg_._764

6. ATP:N-ribosylnicotinamide 5'-phosphotransferase, EC 2.7.1.22
   ATP + N-Ribosylnicotinamide ⇌ ADP + H+ + Nicotinamide ribonucleotide  (cytosol)
   Genes: 1590_._606_._peg_._1523 or 1590_._606_._peg_._48

7. ATP:nicotinamide-nucleotide adenylyltransferase, EC 2.7.7.1, 2.7.7.18
   ATP + Nicotinamide ribonucleotide ⇌ NAD + PPi  (cytosol)
   Genes: 1590_._606_._peg_._3297

8. ATP:NAD+ 2'-phosphotransferase, EC 2.7.1.23
   ATP + NAD ⇌ NADP + ADP + H+  (cytosol)
   Genes: 1590_._606_._peg_._1843

Genes: 1590_._606_._peg_._801, 1590_._606_._peg_._2423, 1590_._606_._peg_._3297, 1590_._606_._peg_._2818, 1590_._606_._peg_._765, 1590_._606_._peg_._1523, 1590_._606_._peg_._48, 1590_._606_._peg_._1843, 1590_._606_._peg_._764

Subsystem: Nicotinate and nicotinamide metabolism